One subsystem of KBase model GCF_000699505.1, a genome-scale metabolic model of Rhodoluna lacicola: 12 reactions and 6 genes.
The model file names no subsystems; reactions are grouped by the subsystem or pathway that their identifiers have in BiGG, VMH, KEGG or MetaCyc, so a group may be only a fragment of its pathway.

reaction | equation | compartment | EC | gene rule | PMID
dimethyallyl diphosphate:NADP+ oxidoreductase | NADPH + H+ + 1-Hydroxy-2-methyl-2-butenyl 4-diphosphate -> H2O + NADP + DMAPP | cytosol | 1.17.1.2 | RHOLA_RS04900 | -
Dimethylallyl-diphosphate:isopentenyl-diphosphate | Isopentenyldiphosphate + DMAPP -> PPi + H+ + Geranyldiphosphate | cytosol | 2.5.1.1 | RHOLA_RS04330 | -
Geranyl-diphosphate:isopentenyl-diphosphate geranyltrans-transferase | Isopentenyldiphosphate + Geranyldiphosphate -> PPi + H+ + Farnesyldiphosphate | cytosol | 2.5.1.10 | RHOLA_RS01060 or RHOLA_RS04330 | -
trans,trans-Farnesyl-diphosphate:isopentenyl-diphosphate farnesyltranstransferase | Isopentenyldiphosphate + Farnesyldiphosphate -> PPi + H+ + Geranylgeranyl diphosphate | cytosol | 2.5.1.29 | RHOLA_RS01060 or RHOLA_RS04330 | -
Undecaprenyl diphosphate synthase | 8 Isopentenyldiphosphate + Farnesyldiphosphate -> 8 PPi + 8 H+ + Bactoprenyl diphosphate | cytosol | 2.5.1.31 | - | -
1-Deoxy-D-xylulose-5-phosphate isomeroreductase | NADP + 2-C-methyl-D-erythritol4-phosphate <-> NADPH + H+ + 1-deoxy-D-xylulose5-phosphate | cytosol | 1.1.1.267 | RHOLA_RS02195 | -
1-hydroxy-2-methyl-2-(E)-butenyl 4-diphosphate reductase (dmpp) | NADH + H+ + 1-Hydroxy-2-methyl-2-butenyl 4-diphosphate -> H2O + NAD + DMAPP | cytosol | 1.17.1.2 | RHOLA_RS04900 | -
isopentenyl-diphosphate:NAD+ oxidoreductase | NADH + H+ + 1-Hydroxy-2-methyl-2-butenyl 4-diphosphate -> H2O + NAD + Isopentenyldiphosphate | cytosol | 1.17.1.2 | RHOLA_RS04900 | -
isopentenyl-diphosphate:NAD(P)+ oxidoreductase | NADPH + H+ + 1-Hydroxy-2-methyl-2-butenyl 4-diphosphate -> H2O + NADP + Isopentenyldiphosphate | cytosol | 1.17.1.2 | RHOLA_RS04900 | -
CTP: 2-C-Methyl-D-erythritol 4-phosphate cytidylyltransferase | CTP + 2-C-methyl-D-erythritol4-phosphate -> PPi + 4--cytidine5-diphospho-2-C-methyl-D-erythritol | cytosol | 2.7.7.60 | - | -
ATP:4-(Cytidine 5'-diphospho)-2-C-methyl-D-erythritol 2-phosphotransferase | ATP + 4--cytidine5-diphospho-2-C-methyl-D-erythritol <-> ADP + H+ + 2-phospho-4--cytidine5-diphospho-2-C-methyl-D-erythritol | cytosol | 2.7.1.148 | RHOLA_RS05065 | -
2-Phospho-4-(cytidine 5'-diphospho)-2-C-methyl-D-erythritol CMP-lyase (cyclizing) | 2-phospho-4--cytidine5-diphospho-2-C-methyl-D-erythritol <-> CMP + 2-C-methyl-D-erythritol2-4-cyclodiphosphate | cytosol | 4.6.1.12 | RHOLA_RS01850 | -

Subsystem: Terpenoid backbone biosynthesis